Homo sapiens (SystemsBioinformatics/ecmtool): Fatty acid activation
Organism: Homo sapiens
4 reactions and 1 gene.

- ATP C10H12N5O13P3 + CoA + Hexadecanoate (n-C16:0) ⇌ AMP C10H12N5O7P + Palmitoyl-CoA (n-C16:0CoA) + Diphosphate in the cytosol. Fatty acid  CoA ligase  hexadecanoate (EC 6.2.1.3), encoded by ACSL1. Rhea 30751, 30752; KEGG R01280; MetaNetX MNXR99153.
- ATP C10H12N5O13P3 + CoA + Octadecenoate (n-C18:1) ⇌ AMP C10H12N5O7P + Octadecenoyl-CoA (n-C18:1CoA) + Diphosphate in the cytosol. Fatty acid  CoA ligase  octadecenoate, encoded by ACSL1. MetaNetX MNXR99168.
- ATP C10H12N5O13P3 + CoA + Linoleic acid (all cis C18:2) n-6 ⇌ AMP C10H12N5O7P + Linoleic coenzyme A + Diphosphate in the cytosol. Linoleic acid:CoA ligase (AMP-forming) (EC 6.2.1.3), encoded by ACSL1. Rhea 33651, 33652; MetaNetX MNXR99175.
- CoA + Linoleyl carnitine → L-Carnitine + Linoleic coenzyme A in the cytosol. Carnitine transferase, encoded by ACSL1. MetaNetX MNXR101105.